A KEGG organism pathway
Organism: Shewanella sp. JNE2 (Prokaryotes > Bacteria > other Gammaproteobacteria > Shewanella)
Projected from a reference pathway through KEGG orthologs, so not all of it need apply to this organism.

Reactions
  Succinate + Quinone => Fumarate + Hydroquinone. Quinone + Succinate <=> Hydroquinone + Fumarate (R02164, EC 1.3.5.1). Catalysed by succinate dehydrogenase flavoprotein subunit: MZ182_18230; succinate dehydrogenase flavoprotein subunit: sdhA (MZ182_11390); succinate dehydrogenase iron-sulfur subunit: MZ182_11385; succinate dehydrogenase cytochrome b subunit: sdhC (MZ182_11400); succinate dehydrogenase membrane anchor subunit: sdhD (MZ182_11395); succinate dehydrogenase flavoprotein subunit: frdA (MZ182_01075); succinate dehydrogenase iron-sulfur subunit: MZ182_01070; succinate dehydrogenase subunit C: frdC (MZ182_01065); succinate dehydrogenase subunit D: frdD (MZ182_01060); succinate dehydrogenase iron-sulfur subunit: MZ182_18225; succinate dehydrogenase subunit C: MZ182_18235, MZ182_18240.

Other genes on the map
  MZ182_05105: NAD(P)/FAD-dependent oxidoreductase [K03885; EC 1.6.5.9]
  MZ182_05930: NAD(P)/FAD-dependent oxidoreductase [K03885; EC 1.6.5.9]
  petA (MZ182_17395): ubiquinol-cytochrome c reductase iron-sulfur subunit [K00411; EC 7.1.1.8]
  MZ182_17390: cytochrome bc complex cytochrome b subunit [K00412]
  MZ182_17385: cytochrome c1 [K00413]
  cyoE (MZ182_00465): heme o synthase [K02257; EC 2.5.1.141]
  cyoE (MZ182_00635): heme o synthase [K02257; EC 2.5.1.141]
  cyoD (MZ182_00470): cytochrome o ubiquinol oxidase subunit IV [K02300]
  MZ182_00670: cytochrome c oxidase subunit 3 [K02276; EC 7.1.1.9]
  ctaD (MZ182_00680): cytochrome c oxidase subunit I [K02274; EC 7.1.1.9]
  coxB (MZ182_00685): cytochrome c oxidase subunit II [K02275; EC 7.1.1.9]
  MZ182_00675: cytochrome c oxidase assembly protein [K02258]
  MZ182_00640: COX15/CtaA family protein [K02259; EC 1.17.99.9]
  ccoN (MZ182_09955): cytochrome-c oxidase, cbb3-type subunit I [K00404; EC 7.1.1.9]
  ccoO (MZ182_09950): cytochrome-c oxidase, cbb3-type subunit II [K00405]
  MZ182_09945: CcoQ/FixQ family Cbb3-type cytochrome c oxidase assembly chaperone [K00407]
  ccoP (MZ182_09940): cytochrome-c oxidase, cbb3-type subunit III [K00406]
  cyoC (MZ182_00475): cytochrome o ubiquinol oxidase subunit III [K02299]
  cyoB (MZ182_00480): cytochrome o ubiquinol oxidase subunit I [K02298; EC 7.1.1.3]
  cyoA (MZ182_00485): ubiquinol oxidase subunit II [K02297; EC 7.1.1.3]
  MZ182_04340: cytochrome ubiquinol oxidase subunit I [K00425; EC 7.1.1.7]
  MZ182_13875: cytochrome ubiquinol oxidase subunit I [K00425; EC 7.1.1.7]
  cydB (MZ182_04335): cytochrome d ubiquinol oxidase subunit II [K00426; EC 7.1.1.7]
  cydB (MZ182_13870): cytochrome d ubiquinol oxidase subunit II [K00426; EC 7.1.1.7]
  cydX (MZ182_13865): cytochrome bd-I oxidase subunit CydX [K00424; EC 7.1.1.7]
  atpA (MZ182_20240): F0F1 ATP synthase subunit alpha [K02111; EC 7.1.2.2, 7.2.2.1]
  atpD (MZ182_20230): F0F1 ATP synthase subunit beta [K02112; EC 7.1.2.2, 7.2.2.1]
  atpG (MZ182_20235): F0F1 ATP synthase subunit gamma [K02115]
  atpH (MZ182_20245): F0F1 ATP synthase subunit delta [K02113]
  MZ182_20225: F0F1 ATP synthase subunit epsilon [K02114]
  atpB (MZ182_20260): F0F1 ATP synthase subunit A [K02108]
  atpF (MZ182_20250): F0F1 ATP synthase subunit B [K02109]
  atpE (MZ182_20255): F0F1 ATP synthase subunit C [K02110]
  MZ182_02250: manganese-dependent inorganic pyrophosphatase [K15986; EC 3.6.1.1]
  ppk1 (MZ182_08625): polyphosphate kinase 1 [K00937; EC 2.7.4.1]

Name of this pathway: Oxidative phosphorylation - Shewanella sp. JNE2
KEGG pathway shej00190
Class: Metabolism > Energy metabolism

Modules complete in this genome
  Fumarate reductase, prokaryotes (M00150)
  Cytochrome c oxidase, cbb3-type (M00156)
  Cytochrome bd ubiquinol oxidase (M00153)
  Succinate dehydrogenase, prokaryotes (M00149)
  Cytochrome bc1 complex respiratory unit (M00151)
  Cytochrome c oxidase, prokaryotes (M00155)
  Cytochrome o ubiquinol oxidase (M00417)
  F-type ATPase, prokaryotes and chloroplasts (M00157)
